Pathway: Cyanoamino acid metabolism - Pseudomonas putida F1
KEGG pathway ppf00460
Organism: Pseudomonas putida F1 (Prokaryotes > Bacteria > other Gammaproteobacteria > Pseudomonas)
Projected from a reference pathway through KEGG orthologs, so not all of it need apply to this organism.
Class: Metabolism > Metabolism of other amino acids

Reactions:
* L-Asparagine => L-Aspartate. L-Asparagine + H2O <=> L-Aspartate + Ammonia (R00485, EC 3.5.1.1). Catalysed by L-asparaginase: Pput_1194, Pput_0529.
* 3-Cyano-L-alanine => gamma-Glutamyl-beta-cyanoalanine. 3-Cyano-L-alanine + L-Glutamate <=> gamma-Glutamyl-beta-cyanoalanine + H2O (R03970, EC 2.3.2.2). Catalysed by gamma-glutamyltranspeptidase / glutathione hydrolase: Pput_2238, Pput_4521.
* 3-Aminopropiononitrile => gamma-Glutamyl-beta-aminopropiononitrile. 3-Aminopropiononitrile + L-Glutamate <=> gamma-Glutamyl-beta-aminopropiononitrile + H2O (R03971, EC 2.3.2.2). Catalysed by gamma-glutamyltranspeptidase / glutathione hydrolase: Pput_2238, Pput_4521.
* Dhurrin => (S)-4-Hydroxymandelonitrile. Dhurrin + H2O <=> (S)-4-Hydroxymandelonitrile + beta-D-Glucose (R10035, EC 3.2.1.21). Catalysed by beta-glucosidase: Pput_4320.
* Glycine <=> L-Serine. 5,10-Methylenetetrahydrofolate + Glycine + H2O <=> Tetrahydrofolate + L-Serine (R00945, EC 2.1.2.1). Catalysed by glycine hydroxymethyltransferase: Pput_0344, Pput_0702.
* Prunasin => Mandelonitrile. Prunasin + H2O <=> Mandelonitrile + D-Glucose (R02558, EC 3.2.1.21). Catalysed by beta-glucosidase: Pput_4320.
* Amygdalin => Prunasin. Prunasin + D-Glucose <=> Amygdalin + H2O (R02985, EC 3.2.1.21). Catalysed by beta-glucosidase: Pput_4320.
* Lotaustralin => (2R)-2-Hydroxy-2-methylbutanenitrile. Lotaustralin + H2O <=> (2R)-2-Hydroxy-2-methylbutanenitrile + beta-D-Glucose (R10039, EC 3.2.1.21). Catalysed by beta-glucosidase: Pput_4320.
* Linamarin => Acetone cyanohydrin. Linamarin + H2O <=> Acetone cyanohydrin + beta-D-Glucose (R10040, EC 3.2.1.21). Catalysed by beta-glucosidase: Pput_4320.
